A KEGG organism pathway
Organism: Candidatus Caldarchaeum subterraneum (Prokaryotes > Archaea > Nitrososphaerota > Caldarchaeum)
Projected from a reference pathway through KEGG orthologs, so not all of it need apply to this organism.

Reaction sequence 1:
Step 1: L-2-Aminoadipate => LysW-gamma-L-alpha-aminoadipate. L-2-Aminoadipate + alpha-Aminoadipate carrier protein LysW + ATP <=> LysW-gamma-L-alpha-aminoadipate + ADP + Orthophosphate (R09775, EC 6.3.2.43). Catalysed by [lysine-biosynthesis-protein LysW]---L-2-aminoadipate ligase: CSUB_C1306.
Step 2: LysW-gamma-L-alpha-aminoadipate => LysW-gamma-L-alpha-aminoadipyl 6-phosphate. LysW-gamma-L-alpha-aminoadipate + ATP <=> LysW-gamma-L-alpha-aminoadipyl 6-phosphate + ADP (R09776, EC 2.7.2.17). Catalysed by [amino group carrier protein]-L-2-aminoadipate/L-glutamate 6-kinase: CSUB_C1304.
Step 3: LysW-gamma-L-alpha-aminoadipyl 6-phosphate => LysW-gamma-L-alpha-aminoadipate 6-semialdehyde. LysW-gamma-L-alpha-aminoadipyl 6-phosphate + NADPH + H+ <=> LysW-gamma-L-alpha-aminoadipate 6-semialdehyde + NADP+ + Orthophosphate (R09777, EC 1.2.1.103). Catalysed by [amino group carrier protein]-6-phospho-L-2-aminoadipate/5-phospho-L-glutamate reductase: CSUB_C1303.
Step 4: LysW-gamma-L-alpha-aminoadipate 6-semialdehyde => LysW-gamma-L-lysine. LysW-gamma-L-alpha-aminoadipate 6-semialdehyde + L-Glutamate <=> LysW-gamma-L-lysine + 2-Oxoglutarate (R09778, EC 2.6.1.118). Catalysed by [amino-group carrier protein]-gamma-(L-lysyl/L-ornithyl)-L-glutamate aminotransferase: CSUB_C1307.
Step 5: LysW-gamma-L-lysine => L-Lysine. LysW-gamma-L-lysine + H2O <=> L-Lysine + alpha-Aminoadipate carrier protein LysW (R09779, EC 3.5.1.130). Catalysed by [amino group carrier protein]-lysine/ornithine hydrolase: CSUB_C1309.

Reaction sequence 2:
Step 1: Oxaloacetate + Acetyl-CoA => Citrate. Citrate + CoA <=> Acetyl-CoA + H2O + Oxaloacetate (R00351, EC 2.3.3.1, 2.3.3.5). Catalysed by citrate synthase: CSUB_C0888, CSUB_C1647.
Step 2: Citrate => Isocitrate. Citrate <=> cis-Aconitate + H2O (R01325, EC 4.2.1.3). Catalysed by aconitate hydratase: CSUB_C0779. Then: Isocitrate <=> cis-Aconitate + H2O (R01900, EC 4.2.1.3). Catalysed by aconitate hydratase: CSUB_C0779. Alternatively: Citrate <=> Isocitrate (R01324, EC 4.2.1.3). Catalysed by aconitate hydratase: CSUB_C0779.
Step 3: Isocitrate => 2-Oxoglutarate. Isocitrate + NAD+ <=> 2-Oxoglutarate + CO2 + NADH + H+ (R00709, EC 1.1.1.41). Catalysed by isocitrate dehydrogenase (NAD+): CSUB_C0763.

Reaction sequence 3:
Step 1: L-Glutamate => LysW-L-glutamate. L-Glutamate + alpha-Aminoadipate carrier protein LysW + ATP <=> LysW-L-glutamate + ADP + Orthophosphate (R10929, EC 6.3.2.60). Catalysed by glutamate---[amino group carrier protein] ligase: CSUB_C0076.
Step 2: LysW-L-glutamate => LysW-L-glutamyl 5-phosphate. LysW-L-glutamate + ATP <=> LysW-L-glutamyl 5-phosphate + ADP (R10930, EC 2.7.2.19). Catalysed by [amino group carrier protein]-L-2-aminoadipate/L-glutamate 6-kinase: CSUB_C1304.
Step 3: LysW-L-glutamyl 5-phosphate => LysW-L-glutamate 5-semialdehyde. LysW-L-glutamyl 5-phosphate + NADPH + H+ <=> LysW-L-glutamate 5-semialdehyde + NADP+ + Orthophosphate (R10931, EC 1.2.1.106). Catalysed by [amino group carrier protein]-6-phospho-L-2-aminoadipate/5-phospho-L-glutamate reductase: CSUB_C1303.
Step 4: LysW-L-glutamate 5-semialdehyde => LysW-L-ornithine. LysW-L-glutamate 5-semialdehyde + L-Glutamate <=> LysW-L-ornithine + 2-Oxoglutarate (R10932, EC 2.6.1.-). Catalysed by [amino-group carrier protein]-gamma-(L-lysyl/L-ornithyl)-L-glutamate aminotransferase: CSUB_C1307.
Step 5: LysW-L-ornithine => L-Ornithine. LysW-L-ornithine + H2O <=> L-Ornithine + alpha-Aminoadipate carrier protein LysW (R10933, EC 3.5.1.132). Catalysed by [amino group carrier protein]-lysine/ornithine hydrolase: CSUB_C1309.

Reaction sequence 4:
Step 1: 3-Methyl-2-oxobutanoic acid + Acetyl-CoA => alpha-Isopropylmalate. alpha-Isopropylmalate + CoA <=> Acetyl-CoA + 3-Methyl-2-oxobutanoic acid + H2O (R01213, EC 2.3.3.13). Catalysed by 2-isopropylmalate synthase: CSUB_C0817, CSUB_C1036.
Step 2: alpha-Isopropylmalate => (2R,3S)-3-Isopropylmalate. alpha-Isopropylmalate <=> 2-Isopropylmaleate + H2O (R03968, EC 4.2.1.33). Catalysed by 3-isopropylmalate/(R)-2-methylmalate dehydratase large subunit: CSUB_C0606; 3-isopropylmalate/(R)-2-methylmalate dehydratase small subunit: CSUB_C0812. Then: (2R,3S)-3-Isopropylmalate <=> 2-Isopropylmaleate + H2O (R04001, EC 4.2.1.33). Catalysed by 3-isopropylmalate/(R)-2-methylmalate dehydratase large subunit: CSUB_C0606; 3-isopropylmalate/(R)-2-methylmalate dehydratase small subunit: CSUB_C0812.
Step 3: (2R,3S)-3-Isopropylmalate => 4-Methyl-2-oxopentanoate. (2R,3S)-3-Isopropylmalate + NAD+ <=> (2S)-2-Isopropyl-3-oxosuccinate + NADH + H+ (R04426, EC 1.1.1.85). Catalysed by 3-isopropylmalate dehydrogenase: CSUB_C1275. Then: 4-Methyl-2-oxopentanoate + CO2 <=> (2S)-2-Isopropyl-3-oxosuccinate (R01652). Non-enzymatic.

Reaction sequence 5:
Step 1: Pyruvate => (S)-2-Acetolactate. (S)-2-Acetolactate + CO2 <=> 2 Pyruvate (R00226, EC 2.2.1.6). Catalysed by acetolactate synthase I/II/III large subunit: CSUB_C0816, CSUB_C1740.
Step 2: (S)-2-Acetolactate <=> 3-Hydroxy-3-methyl-2-oxobutanoic acid (R05071, EC 1.1.1.86). Catalysed by ketol-acid reductoisomerase: CSUB_C0814.
Step 3: 3-Hydroxy-3-methyl-2-oxobutanoic acid => (R)-2,3-Dihydroxy-3-methylbutanoate. (R)-2,3-Dihydroxy-3-methylbutanoate + NADP+ <=> 3-Hydroxy-3-methyl-2-oxobutanoic acid + NADPH + H+ (R04440, EC 1.1.1.86). Catalysed by ketol-acid reductoisomerase: CSUB_C0814.
* Alternative to steps 2-3: (S)-2-Acetolactate => (R)-2,3-Dihydroxy-3-methylbutanoate. (R)-2,3-Dihydroxy-3-methylbutanoate + NADP+ <=> (S)-2-Acetolactate + NADPH + H+ (R04439, EC 1.1.1.86). Catalysed by ketol-acid reductoisomerase: CSUB_C0814.
Step 4: (R)-2,3-Dihydroxy-3-methylbutanoate => 3-Methyl-2-oxobutanoic acid. (R)-2,3-Dihydroxy-3-methylbutanoate <=> 3-Methyl-2-oxobutanoic acid + H2O (R04441, EC 4.2.1.9). Catalysed by dihydroxy-acid dehydratase: CSUB_C0128.
Step 5: 3-Methyl-2-oxobutanoic acid <=> L-Valine. L-Valine + 2-Oxoglutarate <=> 3-Methyl-2-oxobutanoic acid + L-Glutamate (R01214, EC 2.6.1.42). Catalysed by branched-chain amino acid aminotransferase: CSUB_C1252.
Step 6: New starting compound: 2-Oxobutanoate => (S)-2-Aceto-2-hydroxybutanoate. Pyruvate + 2-Oxobutanoate <=> (S)-2-Aceto-2-hydroxybutanoate + CO2 (R08648, EC 2.2.1.6). Catalysed by acetolactate synthase I/II/III large subunit: CSUB_C0816, CSUB_C1740.
Step 7: (S)-2-Aceto-2-hydroxybutanoate <=> (R)-3-Hydroxy-3-methyl-2-oxopentanoate (R05069, EC 1.1.1.86). Catalysed by ketol-acid reductoisomerase: CSUB_C0814.
Step 8: (R)-3-Hydroxy-3-methyl-2-oxopentanoate => (R)-2,3-Dihydroxy-3-methylpentanoate. (R)-2,3-Dihydroxy-3-methylpentanoate + NADP+ <=> (R)-3-Hydroxy-3-methyl-2-oxopentanoate + NADPH + H+ (R05068, EC 1.1.1.86). Catalysed by ketol-acid reductoisomerase: CSUB_C0814.
Step 9: (R)-2,3-Dihydroxy-3-methylpentanoate => (S)-3-Methyl-2-oxopentanoic acid. (R)-2,3-Dihydroxy-3-methylpentanoate <=> (S)-3-Methyl-2-oxopentanoic acid + H2O (R05070, EC 4.2.1.9). Catalysed by dihydroxy-acid dehydratase: CSUB_C0128.
Step 10: (S)-3-Methyl-2-oxopentanoic acid <=> L-Isoleucine. L-Isoleucine + 2-Oxoglutarate <=> (S)-3-Methyl-2-oxopentanoic acid + L-Glutamate (R02199, EC 2.6.1.42). Catalysed by branched-chain amino acid aminotransferase: CSUB_C1252.

Reaction sequence 6 (genes listed for only part of it):
Step 1: Pyruvate => (R)-2-Methylmalate. Reaction R07399. No gene is listed for this step.
Step 2: (R)-2-Methylmalate => 2-Methylmaleate. (R)-2-Methylmalate <=> 2-Methylmaleate + H2O (R03896, EC 4.2.1.35). Catalysed by 3-isopropylmalate/(R)-2-methylmalate dehydratase large subunit: CSUB_C0606; 3-isopropylmalate/(R)-2-methylmalate dehydratase small subunit: CSUB_C0812.
Step 3: 2-Methylmaleate => D-erythro-3-Methylmalate. 2-Methylmaleate + H2O <=> D-erythro-3-Methylmalate (R03898, EC 4.2.1.35). Catalysed by 3-isopropylmalate/(R)-2-methylmalate dehydratase large subunit: CSUB_C0606; 3-isopropylmalate/(R)-2-methylmalate dehydratase small subunit: CSUB_C0812.
Step 4: D-erythro-3-Methylmalate => 2-Oxobutanoate. 2-Oxobutanoate + CO2 + NADH + H+ <=> D-erythro-3-Methylmalate + NAD+ (R00994, EC 1.1.1.85). Catalysed by 3-isopropylmalate dehydrogenase: CSUB_C1275.

Further reactions:
* N-Acetylornithine => L-Ornithine. N-Acetylornithine + H2O <=> Acetate + L-Ornithine (R00669, EC 3.5.1.16). Catalysed by acetylornithine deacetylase: CSUB_C0566, CSUB_C1048.
* L-Aspartate => 4-Phospho-L-aspartate. ATP + L-Aspartate <=> ADP + 4-Phospho-L-aspartate (R00480, EC 2.7.2.4). Catalysed by aspartate kinase: CSUB_C1181, CSUB_C1243.
* 4-Phospho-L-aspartate => L-Aspartate 4-semialdehyde. L-Aspartate 4-semialdehyde + Orthophosphate + NADP+ <=> 4-Phospho-L-aspartate + NADPH + H+ (R02291, EC 1.2.1.11). Catalysed by aspartate-semialdehyde dehydrogenase: CSUB_C0894.
* Links 2-Oxoglutarate + L-Phenylalanine and L-Glutamate + Phenylpyruvate. L-Phenylalanine + 2-Oxoglutarate <=> Phenylpyruvate + L-Glutamate (R00694, EC 2.6.1.1). Catalysed by aspartate aminotransferase: CSUB_C0393.
* Links 2-Oxoglutarate + L-Tyrosine and L-Glutamate + 3-(4-Hydroxyphenyl)pyruvate. L-Tyrosine + 2-Oxoglutarate <=> 3-(4-Hydroxyphenyl)pyruvate + L-Glutamate (R00734, EC 2.6.1.1). Catalysed by aspartate aminotransferase: CSUB_C0393.
* 2-Oxoglutarate => Succinyl-CoA. 2 Reduced ferredoxin + Succinyl-CoA + CO2 + 2 H+ <=> 2 Oxidized ferredoxin + 2-Oxoglutarate + CoA (R01197, EC 1.2.7.11, 1.2.7.3). Catalysed by 2-oxoglutarate/2-oxoacid ferredoxin oxidoreductase subunit alpha: CSUB_C1635; 2-oxoglutarate/2-oxoacid ferredoxin oxidoreductase subunit beta: CSUB_C1634.
* 2-Oxoglutarate => Succinyl-CoA. 2-Oxoglutarate + CoA + NAD+ <=> Succinyl-CoA + CO2 + NADH + H+ (R08549, EC 1.2.1.105). Catalysed by dihydrolipoyl dehydrogenase: CSUB_C1589.
* 2-Oxoadipate => Glutaryl-CoA. 2-Oxoadipate + CoA + NAD+ <=> Glutaryl-CoA + CO2 + NADH + H+ (R01933, EC 1.2.1.-). Catalysed by dihydrolipoyl dehydrogenase: CSUB_C1589.
* Pyruvate => Acetyl-CoA. Pyruvate + CoA + NAD+ <=> Acetyl-CoA + CO2 + NADH + H+ (R00209, EC 1.2.1.104). Catalysed by pyruvate dehydrogenase E1 component subunit alpha: CSUB_C0251, CSUB_C1350; pyruvate dehydrogenase E1 component subunit beta: CSUB_C1590; dihydrolipoyl dehydrogenase: CSUB_C1589; pyruvate dehydrogenase E2 component (dihydrolipoyllysine-residue acetyltransferase): CSUB_C1263.
* Pyruvate => Acetyl-CoA. 2 Reduced ferredoxin + Acetyl-CoA + CO2 + 2 H+ <=> 2 Oxidized ferredoxin + Pyruvate + CoA (R01196, EC 1.2.7.1, 1.2.7.11). Catalysed by pyruvate ferredoxin oxidoreductase alpha subunit: CSUB_C0069, CSUB_C0742; pyruvate ferredoxin oxidoreductase beta subunit: CSUB_C0068, CSUB_C0743; pyruvate ferredoxin oxidoreductase delta subunit: CSUB_C0741; pyruvate ferredoxin oxidoreductase gamma subunit: CSUB_C0070, CSUB_C0740; 2-oxoglutarate/2-oxoacid ferredoxin oxidoreductase subunit alpha: CSUB_C1635; 2-oxoglutarate/2-oxoacid ferredoxin oxidoreductase subunit beta: CSUB_C1634.
* 3-Methyl-2-oxobutanoic acid => 2-Methylpropanoyl-CoA. 3-Methyl-2-oxobutanoic acid + CoA + NAD+ <=> 2-Methylpropanoyl-CoA + CO2 + NADH + H+ (R01210, EC 1.2.1.25). Catalysed by dihydrolipoyl dehydrogenase: CSUB_C1589.
* 2-Oxobutanoate => Propanoyl-CoA. 2 Oxidized ferredoxin + 2-Oxobutanoate + CoA <=> 2 Reduced ferredoxin + Propanoyl-CoA + CO2 + 2 H+ (R01199, EC 1.2.7.1). Catalysed by pyruvate ferredoxin oxidoreductase alpha subunit: CSUB_C0069, CSUB_C0742; pyruvate ferredoxin oxidoreductase beta subunit: CSUB_C0068, CSUB_C0743; pyruvate ferredoxin oxidoreductase delta subunit: CSUB_C0741; pyruvate ferredoxin oxidoreductase gamma subunit: CSUB_C0070, CSUB_C0740.
* 2-Oxobutanoate <=> (S)-2-Aminobutanoate. (S)-2-Aminobutanoate + 2-Oxoglutarate <=> 2-Oxobutanoate + L-Glutamate (R10991, EC 2.6.1.42). Catalysed by branched-chain amino acid aminotransferase: CSUB_C1252.
* (S)-3-Methyl-2-oxopentanoic acid => (S)-2-Methylbutanoyl-CoA. (S)-3-Methyl-2-oxopentanoic acid + CoA + NAD+ <=> (S)-2-Methylbutanoyl-CoA + CO2 + NADH + H+ (R03171, EC 1.2.1.25). Catalysed by dihydrolipoyl dehydrogenase: CSUB_C1589.
* Oxaloacetate <=> L-Aspartate. L-Aspartate + 2-Oxoglutarate <=> Oxaloacetate + L-Glutamate (R00355, EC 2.6.1.1). Catalysed by aspartate aminotransferase: CSUB_C0393.
* alpha-Isopropylmalate => (2R,3S)-3-Isopropylmalate. (2R,3S)-3-Isopropylmalate <=> alpha-Isopropylmalate (R10170, EC 4.2.1.33). Catalysed by 3-isopropylmalate/(R)-2-methylmalate dehydratase large subunit: CSUB_C0606; 3-isopropylmalate/(R)-2-methylmalate dehydratase small subunit: CSUB_C0812.
* (2R,3S)-3-Isopropylmalate => 4-Methyl-2-oxopentanoate. (2R,3S)-3-Isopropylmalate + NAD+ <=> 4-Methyl-2-oxopentanoate + CO2 + NADH + H+ (R10052, EC 1.1.1.85). Catalysed by 3-isopropylmalate dehydrogenase: CSUB_C1275.
* 4-Methyl-2-oxopentanoate <=> L-Leucine. L-Leucine + 2-Oxoglutarate <=> 4-Methyl-2-oxopentanoate + L-Glutamate (R01090, EC 2.6.1.42). Catalysed by branched-chain amino acid aminotransferase: CSUB_C1252.
* 4-Methyl-2-oxopentanoate => 3-Methylbutanoyl-CoA. 4-Methyl-2-oxopentanoate + CoA + NAD+ <=> 3-Methylbutanoyl-CoA + CO2 + NADH + H+ (R01651, EC 1.2.1.25). Catalysed by dihydrolipoyl dehydrogenase: CSUB_C1589.
* 2-(2'-Methylthio)ethylmalic acid <=> 3-(2'-Methylthio)ethylmalic acid (R08620, EC 4.2.1.170). Catalysed by 3-isopropylmalate/(R)-2-methylmalate dehydratase large subunit: CSUB_C0606.
* Links 2-Oxo-5-methylthiopentanoic acid and Homomethionine. 2-Oxo-5-methylthiopentanoic acid + L-Amino acid <=> Homomethionine + 2-Oxo acid (R08622, EC 2.6.1.-). Catalysed by branched-chain amino acid aminotransferase: CSUB_C1252.
* 2-(3'-Methylthio)propylmalic acid <=> 3-(3'-Methylthio)propylmalic acid (R08624, EC 4.2.1.170). Catalysed by 3-isopropylmalate/(R)-2-methylmalate dehydratase large subunit: CSUB_C0606.
* Links 2-Oxo-6-methylthiohexanoic acid and Dihomomethionine. 2-Oxo-6-methylthiohexanoic acid + L-Amino acid <=> Dihomomethionine + 2-Oxo acid (R08626, EC 2.6.1.-). Catalysed by branched-chain amino acid aminotransferase: CSUB_C1252.
* 2-(4'-Methylthio)butylmalic acid <=> 3-(4'-Methylthio)butylmalic acid (R08628, EC 4.2.1.170). Catalysed by 3-isopropylmalate/(R)-2-methylmalate dehydratase large subunit: CSUB_C0606.
* 2-(5'-Methylthio)pentylmalic acid <=> 3-(5'-Methylthio)pentylmalic acid (R08634, EC 4.2.1.170). Catalysed by 3-isopropylmalate/(R)-2-methylmalate dehydratase large subunit: CSUB_C0606.
* 2-(6'-Methylthio)hexylmalic acid <=> 3-(6'-Methylthio)hexylmalic acid (R08641, EC 4.2.1.170). Catalysed by 3-isopropylmalate/(R)-2-methylmalate dehydratase large subunit: CSUB_C0606.
* 2-(7'-Methylthio)heptylmalic acid <=> 3-(7'-Methylthio)heptylmalic acid (R08645, EC 4.2.1.170). Catalysed by 3-isopropylmalate/(R)-2-methylmalate dehydratase large subunit: CSUB_C0606.

This pathway is 2-Oxocarboxylic acid metabolism - Candidatus Caldarchaeum subterraneum.
KEGG pathway csu01210
Class: Pathway map

2-Oxocarboxylic acids, also called 2-oxo acids and alpha-keto acids, are the most elementary set of metabolites that includes pyruvate (2-oxopropanoate), 2-oxobutanoate, oxaloacetate (2-oxosuccinate) and 2-oxoglutarate. This diagram illustrates the architecture of chain extension and modification reaction modules for 2-oxocarboxylic acids. The chain extension module RM001 is a tricarboxylic pathway where acetyl-CoA derived carbon is used to extend the chain length by one. The chain modification modules RM002 (including RM032) and RM033, together with a reductive amination step (RC00006 or RC00036), generate basic and branched-chain amino acids, respectively. The modification module RM030 is used in the biosynthesis of glucosinolates, a class of plant secondary metabolites, for conversion to oxime followed by addition of thio-glucose moiety. Furthermore, the chain extension from 2-oxoadipate to 2-oxosuberate is followed by coenzyme B biosynthesis in methonogenic archaea.

Modules complete in this genome:
* Lysine biosynthesis, mediated by LysW, 2-aminoadipate => lysine (M00031)
* Citrate cycle, first carbon oxidation, oxaloacetate => 2-oxoglutarate (M00010)
* Citrate cycle, second carbon oxidation, 2-oxoglutarate => oxaloacetate (M00011)
* Ornithine biosynthesis, mediated by LysW, glutamate => ornithine (M00763)
* Leucine biosynthesis, 2-oxoisovalerate => 2-oxoisocaproate (M00432)
* Pyruvate oxidation, pyruvate => acetyl-CoA (M00307)

Related pathways:
* Citrate cycle (TCA cycle); Arginine biosynthesis; Alanine, aspartate and glutamate metabolism; Glycine, serine and threonine metabolism; Cysteine and methionine metabolism; Valine, leucine and isoleucine biosynthesis; Lysine biosynthesis; Lysine degradation; Pyruvate metabolism; Propanoate metabolism; Methane metabolism
